One subsystem of 29354.0 (lanl/friendlyNets), a genome-scale metabolic model of Lacrimispora celerecrescens: 74 reactions and 78 genes.
The model file names no subsystems; reactions are grouped by the subsystem or pathway that their identifiers have in BiGG, VMH, KEGG or MetaCyc, so a group may be only a fragment of its pathway.

- XTP + H2O → XMP + PPi + 2 H+ in the cytosol. XTP pyrophosphohydrolase (EC 3.6.1.-, 3.6.1.19, 3.6.1.66), encoded by MBE7722407.1.
- H2O + ATP + L-Glutamine + XMP → PPi + AMP + L-Glutamate + 3 H+ + GMP in the cytosol. Xanthosine-5'-phosphate:L-glutamine amido-ligase (AMP-forming) (EC 6.3.5.2), encoded by MBE7722104.1 or MBE7722104.1.
- GMP + H2O → Guanosine + Phosphate in the cytosol. Guanosine 5'-monophosphate phosphohydrolase (EC 3.1.3.5), encoded by MBE7722259.1 or MBE7719283.1.
- Phosphate + Guanosine ⇌ Guanine + Ribose 1-phosphate in the cytosol. guanosine:phosphate alpha-D-ribosyltransferase (EC 2.4.2.1, 2.4.2.15), encoded by MBE7719118.1 or MBE7720694.1.
- PRPP + Guanine → PPi + H+ + GMP in the cytosol. GMP:diphosphate 5-phospho-alpha-D-ribosyltransferase (EC 2.4.2.22, 2.4.2.7, 2.4.2.8), encoded by MBE7720790.1 or MBE7718085.1.
- ATP + H+ + GMP ⇌ ADP + GDP in the cytosol. ATP:GMP phosphotransferase (EC 2.7.4.8), encoded by MBE7721173.1.
- Phosphate + Deoxyguanosine ⇌ Guanine + deoxyribose-1-phosphate in the cytosol. Deoxyguanosine:orthophosphate ribosyltransferase (EC 2.4.2.1, 2.4.2.4), encoded by MBE7719118.1 or MBE7720694.1.
- H2O + H+ + Guanine → NH3 + XAN in the cytosol. Guanine aminohydrolase (EC 3.5.4.3), encoded by MBE7722501.1 or MBE7720201.1 or MBE7719545.1.
- NAD + H2O + HYXN ⇌ NADH + XAN + H+ in the cytosol. hypoxanthine:NAD+ oxidoreductase (EC 1.17.1.4), encoded by MBE7720913.1 or MBE7721352.1 or MBE7721826.1 or MBE7722500.1 or MBE7720199.1 or MBE7722496.1 or MBE7720910.1 or MBE7722586.1 or MBE7722493.1 or MBE7720197.1 or MBE7722499.1 or MBE7721350.1 or MBE7722494.1 or MBE7722497.1 or MBE7720912.1 or MBE7721351.1 or MBE7722498.1 or MBE7720198.1 or MBE7720911.1 or MBE7721825.1.
- H2O + NAD + XAN → Urate + NADH + H+ in the cytosol. xanthine:NAD+ oxidoreductase (EC 1.1.1.204, 1.17.1.4), encoded by (MBE7720913.1 or MBE7721352.1 or MBE7721826.1 or MBE7722500.1 or MBE7720199.1 or MBE7722496.1 or MBE7720910.1 or MBE7722586.1 or MBE7722493.1) and (MBE7720197.1 or MBE7722499.1 or MBE7721350.1 or MBE7722494.1 or MBE7722497.1 or MBE7720912.1) and (MBE7721351.1 or MBE7722498.1 or MBE7720198.1 or MBE7720911.1 or MBE7721825.1).
- Xanthosine + H2O ⇌ D-Ribose + XAN in the cytosol. Xanthosine ribohydrolase (EC 3.2.2.1, 3.2.2.8), encoded by MBE7722133.1 or MBE7718671.1.
- Adenosine + H2O ⇌ D-Ribose + Adenine in the cytosol. Adenosine ribohydrolase (EC 3.2.2.1, 3.2.2.7, 3.2.2.8), encoded by MBE7720040.1.
- H2O + Inosine ⇌ D-Ribose + HYXN in the cytosol. Inosine ribohydrolase (EC 3.2.2.1, 3.2.2.2, 3.2.2.8), encoded by MBE7720040.1 or MBE7722133.1 or MBE7718671.1.
- H2O + Guanosine ⇌ D-Ribose + Guanine in the cytosol. Guanosine ribohydrolase (EC 3.2.2.1, 3.2.2.8), encoded by MBE7722133.1 or MBE7718671.1.
- PRPP + HYXN → PPi + H+ + IMP in the cytosol. IMP:diphosphate phospho-D-ribosyltransferase (EC 2.4.2.8), encoded by MBE7720790.1 or MBE7718085.1.
- GTP + L-Aspartate + IMP → Phosphate + GDP + 2 H+ + Adenylosuccinate in the cytosol. IMP:L-aspartate ligase (GDP-forming) (EC 6.3.4.4), encoded by MBE7719590.1.
- Adenylosuccinate ⇌ AMP + Fumarate in the cytosol. N6-(1,2-dicarboxyethyl)AMP AMP-lyase (fumarate-forming) (EC 4.3.2.2), encoded by MBE7719592.1 or MBE7721895.1 or MBE7719592.1 or MBE7721895.1.
- SAICAR ⇌ H+ + Fumarate + AICAR in the cytosol. 1-(5'-Phosphoribosyl)-5-amino-4-(N-succinocarboxamide)-imidazole AMP-lyase (EC 4.3.2.2), encoded by MBE7719592.1 or MBE7721895.1.
- AICAR + PPi + H+ ⇌ 5-Amino-4-imidazolecarboxyamide + PRPP in the cytosol. 1-(5'-Phosphoribosyl)-5-amino-4-imidazolecarboxamide:pyrophosphate phosphoribosyltransferase (EC 2.4.2.7), encoded by MBE7722284.1.
- PRPP + Adenine → PPi + AMP + H+ in the cytosol. AMP:diphosphate phospho-D-ribosyltransferase (EC 2.4.2.7, 2.4.2.8), encoded by MBE7722284.1.
- H2O + L-Glutamine + PRPP → 5-Phosphoribosylamine + PPi + L-Glutamate + H+ in the cytosol. 5-phosphoribosylamine:diphosphate phospho-alpha-D-ribosyltransferase (glutamate-amidating) (EC 2.4.2.14), encoded by MBE7719593.1.
- ATP + Glycine + 5-Phosphoribosylamine → ADP + Phosphate + H+ + GAR in the cytosol. 5-Phospho-D-ribosylamine:glycine ligase (ADP-forming) (EC 6.3.4.13), encoded by MBE7719561.1.
- 10-Formyltetrahydrofolate + GAR ⇌ H+ + Tetrahydrofolate + N-Formyl-GAR in the cytosol. 10-Formyltetrahydrofolate:5'-phosphoribosylglycinamide formyltransferase (EC 2.1.2.2), encoded by MBE7719562.1.
- 10-Formyltetrahydrofolate + AICAR ⇌ Tetrahydrofolate + FAICAR in the cytosol. 10-Formyltetrahydrofolate:5'-phosphoribosyl-5-amino-4-imidazolecarboxamide formyltransferase (EC 2.1.2.3), encoded by MBE7721517.1.
- H2O + IMP ⇌ FAICAR in the cytosol. IMP 1,2-hydrolase (decyclizing) (EC 2.1.2.3, 3.5.4.10), encoded by MBE7721516.1.
- H2O + ATP + L-Glutamine + N-Formyl-GAR → ADP + Phosphate + L-Glutamate + H+ + 5'-Phosphoribosylformylglycinamidine in the cytosol. 5'-Phosphoribosylformylglycinamide:L-glutamine amido-ligase (ADP-forming) (EC 6.3.5.3), encoded by MBE7722826.1 and MBE7722826.1.
- 5'-Phosphoribosylformylglycinamidine + ATP → AIR + ADP + Phosphate + H+ in the cytosol. 2-(Formamido)-N1-(5-phosphoribosyl)acetamidine cyclo-ligase (ADP-forming) (EC 6.3.3.1), encoded by MBE7719563.1.
- PRPP + XAN → PPi + H+ + XMP in the cytosol. XMP:pyrophosphate phosphoribosyltransferase (EC 2.4.2.22, 2.4.2.8), encoded by MBE7718067.1.
- H2O + XMP → Phosphate + Xanthosine in the cytosol. Xanthosine 5'-phosphate phosphohydrolase (EC 3.1.3.5), encoded by MBE7722259.1 or MBE7719283.1.
- Phosphate + Xanthosine ⇌ XAN + Ribose 1-phosphate in the cytosol. Xanthosine:orthophosphate ribosyltransferase (EC 2.4.2.-, 2.4.2.1), encoded by MBE7719118.1 or MBE7720694.1.
- Phosphate + Inosine ⇌ Ribose 1-phosphate + HYXN in the cytosol. inosine:phosphate alpha-D-ribosyltransferase (EC 2.4.2.1, 2.4.2.15), encoded by MBE7719118.1 or MBE7720694.1.
- Deoxyinosine + Phosphate ⇌ HYXN + deoxyribose-1-phosphate in the cytosol. Deoxyinosine:orthophosphate ribosyltransferase (EC 2.4.2.1, 2.4.2.4), encoded by MBE7719118.1 or MBE7720694.1.
- Deoxyadenosine + Phosphate ⇌ Adenine + deoxyribose-1-phosphate in the cytosol. Deoxyadenosine:orthophosphate ribosyltransferase (EC 2.4.2.1), encoded by MBE7719118.1 or MBE7720694.1.
- H2O + H+ + Adenine → NH3 + HYXN in the cytosol. Adenine aminohydrolase (EC 3.5.4.2), encoded by MBE7721010.1 or MBE7719117.1.
- Phosphate + Adenosine ⇌ Adenine + Ribose 1-phosphate in the cytosol. Adenosine:phosphate alpha-D-ribosyltransferase (EC 2.4.2.1), encoded by MBE7719118.1 or MBE7720694.1.
- H2O + NAD + IMP ⇌ NADH + H+ + XMP in the cytosol. IMP:NAD+ oxidoreductase (EC 1.1.1.205), encoded by MBE7720214.1.
- H2O + IMP → Phosphate + Inosine in the cytosol. Inosine 5'-monophosphate phosphohydrolase (EC 3.1.3.5, 3.1.3.99), encoded by MBE7722259.1 or MBE7719283.1.
- Guanosine 3',5'-bis(diphosphate) + H2O → PPi + GDP in the cytosol. guanosine-3',5'-bis(diphosphate) 3'-diphosphohydrolase (EC 3.1.7.2), encoded by MBE7722264.1.
- ITP + H2O → PPi + 2 H+ + IMP in the cytosol. Inosine 5'-triphosphate pyrophosphohydrolase (EC 3.6.1.-, 3.6.1.19, 3.6.1.8), encoded by MBE7722407.1.
- GTP + trdrd → H2O + dGTP + trdox in the cytosol. 2'-Deoxyguanosine 5'-triphosphate:oxydized-thioredoxin 2'-oxidoreductase (EC 1.17.4.2), encoded by MBE7722316.1 or MBE7720890.1 or MBE7717888.1 or MBE7720959.1.
- dGTP + Pyruvate ⇌ dGDP + Phosphoenolpyruvate + H+ in the cytosol. dGTP:pyruvate 2-O-phosphotransferase (EC 2.7.1.40), encoded by MBE7719101.1.
- Pyruvate + dATP ⇌ Phosphoenolpyruvate + H+ + dADP in the cytosol. dATP:pyruvate 2-O-phosphotransferase (EC 2.7.1.40), encoded by MBE7719101.1.
- H2O + dGTP → PPi + 2 H+ + dGMP in the cytosol. 2'-Deoxyguanosine 5'-triphosphate diphosphohydrolase (EC 3.6.1.-, 3.6.1.19), encoded by MBE7718077.1.
- dGMP + H2O → Deoxyguanosine + Phosphate in the cytosol. 2'-Deoxyguanosine 5'-monophosphate phosphohydrolase (EC 3.1.3.5), encoded by MBE7722259.1 or MBE7719283.1.
- H2O + AMP → Phosphate + Adenosine in the cytosol. Adenosine 5'-monophosphate phosphohydrolase (EC 3.1.3.5), encoded by MBE7722259.1.
- H2O + H+ + Adenosine → NH3 + Inosine in the cytosol. Adenosine aminohydrolase (EC 3.5.4.4), encoded by MBE7722265.1.
- ATP + Adenosine → ADP + AMP + H+ in the cytosol. ATP:adenosine 5'-phosphotransferase (EC 2.7.1.20, 2.7.1.74), no gene assigned.
- AppppA + H2O ⇌ ATP + AMP + H+ in the cytosol. P1,P4-bis(5'-adenosyl)-tetraphosphate adenylohydrolase (EC 3.6.1.17, 3.6.1.61), encoded by MBE7721323.1.
- 5-phosphoribosyl-5-carboxyaminoimidazole ⇌ 5'-Phosphoribosyl-4-carboxy-5-aminoimidazole in the cytosol. 5-carboxyamino-1-(5-phospho-D-ribosyl)imidazole carboxymutase (EC 5.4.99.18), encoded by MBE7719564.1.
- 5'-Phosphoribosyl-4-carboxy-5-aminoimidazole + ATP + L-Aspartate → SAICAR + ADP + Phosphate + H+ in the cytosol. 1-(5-Phosphoribosyl)-5-amino-4-carboxyimidazole:L-aspartate ligase (ADP-forming) (EC 6.3.2.6), encoded by MBE7719594.1.
- ADPribose + H2O → AMP + 2 H+ + ribose-5-phosphate in the cytosol. ADPribose ribophosphohydrolase (EC 3.6.1.-, 3.6.1.13, 3.6.1.21), encoded by MBE7722287.1.
- ADP + trdrd → H2O + dADP + trdox in the cytosol. 2'-Deoxyadenosine 5'-diphosphate:oxidized-thioredoxin 2'-oxidoreductase (EC 1.17.4.1), encoded by MBE7719539.1 or MBE7719538.1.
- ATP + Sulfate → PPi + APS in the cytosol. ATP:sulfate adenylyltransferase (EC 2.7.7.4), encoded by MBE7718357.1 or MBE7718356.1.
- Pyruvate + GTP → GDP + Phosphoenolpyruvate + H+ in the cytosol. GTP:pyruvate 2-O-phosphotransferase (EC 2.7.1.40), encoded by MBE7719101.1.
- ATP + GTP → Guanosine 5'-triphosphate,3'-diphosphate + AMP + 2 H+ in the cytosol. ATP:GTP 3'-diphosphotransferase (EC 2.7.6.5), encoded by MBE7718062.1 or MBE7719038.1 or MBE7718633.1 or MBE7722264.1.
- ATP → cAMP + PPi + H+ in the cytosol. ATP diphosphate-lyase (cyclizing; 3',5'-cyclic-AMP-forming) (EC 4.6.1.1), encoded by MBE7721857.1.
- 2',3'-Cyclic AMP + H2O → 3'-AMP + H+ in the cytosol. 2',3'-Cyclic AMP 3'-nucleotidohydrolase (EC 3.1.4.16), encoded by MBE7720465.1.
- 2',3'-Cyclic GMP + H2O → Gp + H+ in the cytosol. 2',3'-Cyclic GMP 3'-nucleotidohydrolase (EC 3.1.4.16), encoded by MBE7720465.1.
- H2O + GTP → Phosphate + GDP + H+ in the cytosol. GTP phosphohydrolase (vesicle-releasing) (EC 3.6.1.15, 3.6.1.5, 3.6.5.1), encoded by MBE7718997.1.
- dAMP + H2O → Phosphate + Deoxyadenosine in the cytosol. 2'-Deoxyadenosine 5'-monophosphate phosphohydrolase (EC 3.1.3.5), encoded by MBE7722259.1 or MBE7719283.1.
- H2O + H+ + Deoxyadenosine → NH3 + Deoxyinosine in the cytosol. Deoxyadenosine aminohydrolase (EC 3.5.4.4), encoded by MBE7722265.1.
- H2O + GTP → PPi + 2 H+ + GMP in the cytosol. GTP diphosphohydrolase (diphosphate-forming) (EC 3.6.1.19, 3.6.1.8), encoded by MBE7718077.1.
- GDP + trdrd → H2O + dGDP + trdox in the cytosol. 2'-Deoxyguanosine 5'-diphosphate:oxidized-thioredoxin 2'-oxidoreductase (EC 1.17.4.1), encoded by MBE7719539.1 or MBE7719538.1 or MBE7721988.1 or MBE7720716.1.
- ATP + CO2 + NH3 ⇌ ADP + 2 H+ + Carbamoylphosphate in the cytosol. ATP:carbamate phosphotransferase (EC 2.7.2.2), encoded by MBE7719195.1 or MBE7718930.1.
- H2O + ATP → PPi + AMP + 2 H+ in the cytosol. ATP diphosphohydrolase (diphosphate-forming) (EC 3.6.1.8), encoded by MBE7718077.1.
- dITP + H2O → dIMP + PPi + 2 H+ in the cytosol. 2'-Deoxyinosine-5'-triphosphate pyrophosphohydrolase (EC 3.6.1.-, 3.6.1.19), encoded by MBE7722407.1.
- Allantoate + H2O + 2 H+ → CO2 + NH3 + Ureidoglycine in the cytosol. allantoate amidinohydrolase (decarboxylating) (EC 3.5.3.9), encoded by MBE7719333.1.
- Ureidoglycine + H2O ⇌ NH3 + Ureidoglycolate in the cytosol. Ureidoglycine aminohydrolase (EC 3.5.3.-, 3.5.3.26), encoded by MBE7719333.1.
- Ureidoglycolate + NADP ⇌ Oxalurate + NADPH + H+ in the cytosol. (S)-Ureidoglycolate:NADP+ oxidoreductase (EC 1.1.1.154), encoded by MBE7719336.1.
- NAD + Ureidoglycolate ⇌ NADH + H+ + Oxalurate in the cytosol. (S)-Ureidoglycolate:NAD+ oxidoreductase (EC 1.1.1.154, 1.1.1.350), encoded by MBE7719336.1.
- ATP + trdrd → H2O + dATP + trdox in the cytosol. 2'-Deoxyadenosine 5'-triphosphate:oxydized-thioredoxin 2'-oxidoreductase (EC 1.17.4.2), encoded by MBE7722316.1 or MBE7720890.1 or MBE7717888.1 or MBE7720959.1.
- 5-Hydroxy-2-oxo-4-ureido-2,5-dihydro-1H-imidazole-5-carboxylate → (R)-Allantoin + CO2 in the cytosol. rxn04457, no gene assigned.
- ATP + AMP + H+ → 2 ADP in the cytosol. ATP:AMP phosphotransferase (EC 2.7.4.3), no gene assigned.
- ATP + GDP → ADP + GTP in the cytosol. ATP:GDP phosphotransferase (EC 2.7.4.6), no gene assigned.

Genes: MBE7720790.1, MBE7718085.1, MBE7719118.1, MBE7720694.1, MBE7719592.1, MBE7721895.1, MBE7722284.1, MBE7720913.1, MBE7721352.1, MBE7721826.1, MBE7722500.1, MBE7720199.1, MBE7722496.1, MBE7720910.1, MBE7722586.1, MBE7722493.1, MBE7720197.1, MBE7722499.1, MBE7721350.1, MBE7722494.1, MBE7722497.1, MBE7720912.1, MBE7721351.1, MBE7722498.1, MBE7720198.1, MBE7720911.1, MBE7721825.1, MBE7722407.1, MBE7722264.1, MBE7721010.1, MBE7719117.1, MBE7722259.1, MBE7719283.1, MBE7719101.1, MBE7722104.1, MBE7722316.1, MBE7720890.1, MBE7717888.1, MBE7720959.1, MBE7719336.1, MBE7720040.1, MBE7722133.1, MBE7718671.1, MBE7719593.1, MBE7719590.1, MBE7721323.1, MBE7719594.1, MBE7718067.1, MBE7721516.1, MBE7719564.1, MBE7722287.1, MBE7719333.1, MBE7719561.1, MBE7719539.1, MBE7719538.1, MBE7718357.1, MBE7718356.1, MBE7718062.1, MBE7719038.1, MBE7718633.1, MBE7721857.1, MBE7719563.1, MBE7721517.1, MBE7720465.1, MBE7720214.1, MBE7718997.1, MBE7718077.1, MBE7722826.1, MBE7721988.1, MBE7720716.1, MBE7719195.1, MBE7718930.1, MBE7722501.1, MBE7720201.1, MBE7719545.1, MBE7719562.1, MBE7722265.1, MBE7721173.1

Subsystem: Purine metabolism